Cardiolipin Biosynthesis CL(a-13:0/i-18:0/i-12:0/i-21:0)[rac] (SMP0460546)

Organism: Homo sapiens
Category: Metabolite Pathway / Metabolic

Summary:
Cardiolipin (CL) is an important component of the inner mitochondrial membrane where it constitutes about 20% of the total lipid composition. It is essential for the optimal function of numerous enzymes that are involved in mitochondrial energy metabolism (Wikipedia). Cardiolipin biosynthesis occurs mainly in the mitochondria, but there also exists an alternative synthesis route for CDP-diacylglycerol that takes place in the endoplasmic reticulum. This second route may supplement this pathway. All membrane-localized enzymes are coloured dark green in the image. First, dihydroxyacetone phosphate (or glycerone phosphate) from glycolysis is used by the cytosolic enzyme glycerol-3-phosphate dehydrogenase [NAD(+)] to synthesize sn-glycerol 3-phosphate. Second, the mitochondrial outer membrane enzyme glycerol-3-phosphate acyltransferase esterifies an acyl-group to the sn-1 position of sn-glycerol 3-phosphate to form 1-acyl-sn-glycerol 3-phosphate (lysophosphatidic acid or LPA). Third, the enzyme 1-acyl-sn-glycerol-3-phosphate acyltransferase converts LPA into phosphatidic acid (PA or 1,2-diacyl-sn-glycerol 3-phosphate) by esterifying an acyl-group to the sn-2 position of the glycerol backbone. PA is then transferred to the inner mitochondrial membrane to continue cardiolipin synthesis. Fourth, magnesium-dependent phosphatidate cytidylyltransferase catalyzes the conversion of PA into CDP-diacylglycerol. Fifth, CDP-diacylglycerol--glycerol-3-phosphate 3-phosphatidyltransferase synthesizes phosphatidylglycerophosphate (PGP). Sixth, phosphatidylglycerophosphatase and protein-tyrosine phosphatase dephosphorylates PGP to form phosphatidylglycerol (PG). Last, cardiolipin synthase catalyzes the synthesis of cardiolipin by transferring a phosphatidyl group from a second CDP-diacylglycerol to PG. It requires a divalent metal cation cofactor.

Reactions among these elements:
1. Dihydroxyacetone phosphate + NADH => Glycerol 3-phosphate + NAD; enzyme: Glycerol-3-phosphate dehydrogenase [NAD(+)], cytoplasmic (GPD1)
2. Anteisotridecanoyl-CoA + Glycerol 3-phosphate => Coenzyme A + LysoPA(a-13:0/0:0); enzyme: Glycerol-3-phosphate acyltransferase (GPAM)
3. LysoPA(a-13:0/0:0) + Isooctadecanoyl-CoA => PA(a-13:0/i-18:0) + Coenzyme A; enzyme: 1-Acyl-sn-glycerol-3-phosphate acyltransferase epsilon (AGPAT5)
4. Cytidine triphosphate + PA(a-13:0/i-18:0) => Pyrophosphate + CDP-DG(a-13:0/i-18:0); enzyme: Phosphatidate cytidylyltransferase 2 (CDS2)
5. CDP-DG(a-13:0/i-18:0) + Glycerol 3-phosphate => PGP(a-13:0/i-18:0) + Cytidine monophosphate; enzyme: CDP-diacylglycerol--glycerol-3-phosphate 3-phosphatidyltransferase, mitochondrial (PGS1)

Proteins:
Glycerol-3-phosphate dehydrogenase [NAD(+)], cytoplasmic (GPD1, P21695); 1-Acyl-sn-glycerol-3-phosphate acyltransferase epsilon (AGPAT5, Q9NUQ2); Phosphatidate cytidylyltransferase 2 (CDS2, O95674); CDP-diacylglycerol--glycerol-3-phosphate 3-phosphatidyltransferase, mitochondrial (PGS1, Q32NB8); Phosphatidylglycerophosphatase and protein-tyrosine phosphatase 1 (PTPMT1, Q8WUK0); Cardiolipin synthase (CRLS1, Q9UJA2); Glycerol-3-phosphate acyltransferase

Genes in the diagram:
GPAM

Metabolites:
Anteisotridecanoyl-CoA; CDP-DG(a-13:0/i-18:0); CDP-DG(i-12:0/i-21:0); Coenzyme A; Cytidine monophosphate; Cytidine triphosphate; Dihydroxyacetone phosphate; Glycerol 3-phosphate; Hydrogen Ion; Isooctadecanoyl-CoA; LysoPA(a-13:0/0:0); NAD; NADH; PA(a-13:0/i-18:0); PG(16:0/16:0); PGP(a-13:0/i-18:0); Phosphate; Pyrophosphate; Water

References:
PMID 16678169, PMID 21173190, PMID 22409430, PMID 18238778, PMID 16460752, PMID 24549054, PMID 7772607, PMID 14702039, PMID 17974005